bin_57_operams (gzampieri/coco_paper): genome-scale metabolic model of an organism or community that the file does not name
File bin_57_operams.xml in the GitHub repository gzampieri/coco_paper.
Description: This model was built with CarveMe version 1.4.1

The model has 1093 reactions, 843 metabolites and 508 genes. Metabolites by compartment: cytosol 608, extracellular space 129, periplasm 106.
The model file names no subsystems; reactions are grouped by the subsystem or pathway that their identifiers have in BiGG, VMH, KEGG or MetaCyc, so a group may be only a fragment of its pathway.

Subsystems (reactions, genes):
- Exchange and demand reactions: 133, 0
- Cofactor and Prosthetic Group Biosynthesis: 91, 70
- Transport, Inner Membrane: 74, 29
- Transport: 73, 59
- Glycerophospholipid metabolism: 61, 3
- Nucleotide Salvage Pathway: 54, 28
- Alternate Carbon Metabolism: 42, 27
- Cell Envelope Biosynthesis: 34, 13
- Transport, extracellular: 33, 21
- Transport, Outer Membrane Porin: 33, 0
- Lipid & Cell Wall Metabolism: 28, 10
- Tyrosine, Tryptophan, and Phenylalanine Metabolism: 27, 27
- Arginine and proline metabolism: 26, 23
- Membrane Lipid Metabolism: 23, 2
- Purine and Pyrimidine Biosynthesis: 22, 25
- Inorganic Ion Transport and Metabolism: 22, 20
- Glycolysis / Gluconeogenesis: 20, 26
- Reactions with no subsystem: 17, 19
- Valine, leucine, and isoleucine metabolism: 15, 12
- Methionine Metabolism: 12, 10
- Transport, Outer Membrane: 11, 1
- Citric Acid Cycle: 11, 9
- Cysteine Metabolism: 11, 10
- Histidine metabolism: 10, 11
- Threonine and Lysine Metabolism: 9, 9
- Methanogenesis: 9, 26
- Vitamins & Cofactor Biosynthesis: 8, 5
- Nitrogen metabolism: 8, 9
- Nucleotide Metabolism: 7, 3
- Lysine metabolism: 6, 3
- Aromatic Compound degradation: 6, 1
- Oxidative Phosphorylation: 6, 7
- Amino acids and related molecules: 6, 3
- Central Metabolism: 6, 9
- Pentose phosphate pathway: 6, 1
- Amino Acid Metabolism: 6, 7
- Pyruvate metabolism: 5, 4
- Vitamins and Cofactor Biosynthesis: 5, 2
- Alanine and Aspartate Metabolism: 5, 7
- Energy Metabolism: 5, 4
- Glycine and Serine Metabolism: 5, 5
- Riboflavin metabolism: 4, 2
- Valine, leucine and isoleucine degradation: 4, 1
- Xylan Metabolism: 4, 1
- Glutamate metabolism: 4, 9
- NAD Metabolism: 4, 3
- Carbohydrates and related molecules: 3, 1
- Fatty Acid Metabolism: 3, 0
- Sterol Biosynthesis: 3, 1
- Fatty acid activation: 3, 2
- TCA cycle: 3, 3
- Folate Metabolism: 3, 1
- PHAs Metabolism: 2, 0
- Thiamine metabolism: 2, 2
- ATP-driven transport: 2, 1
- Starch and sucrose metabolism: 2, 2
- Pyrimidine metabolism: 2, 3
- Phosphate and sulfur: 2, 0
- Galactose metabolism: 2, 0
- Glucan Metabolism: 2, 1
- Methylglyoxal Metabolism: 2, 2
- Calvin cycle/Pentose phosphate pathway: 2, 1
- Biomass and maintenance functions: 2, 4
- Gluconeogenesis: 2, 0
- Coenzyme M Biosynthesis: 2, 1
- Sulfur metabolism: 2, 1
- Carbohydrate Metabolism: 1, 1
- Lipids: 1, 0
- Propanoate metabolism: 1, 1
- Alternate Carbon, Butanediol Metabolism: 1, 2
- Pyruvate Met: 1, 1
- IMP Biosynthesis: 1, 1
- Cellulose Metabolism: 1, 0
- Secondary transporters: 1, 0
- Fatty Acid Degradation: 1, 2
- Fructose and mannose metabolism: 1, 2
- Methane metabolism: 1, 4
- Membrane bioenergetics: 1, 1
- Cholesterol metabolism: 1, 3
- Glutathione metabolism: 1, 0
- Hydrogen production: 1, 1
- Nitrite metabolism: 1, 1
- Butanoate metabolism: 1, 1
- Respiratory chain: 1, 1
- Laminarine Metabolism: 1, 1
- Inositol phosphate metabolism: 1, 1
- Wood Ljungadhl Pathway: 1, 0
- Nicotinate and nicotinamide metabolism: 1, 1
- Purine metabolism: 1, 1
- Other: 1, 0
- Nitrate Reduction Pathway: 1, 2
- ORN transport: 1, 1
- Anaplerotic Reactions: 1, 1
- Nucleotides and nucleic acids: 1, 1
- Nucleotides: 1, 1
- Glycogen and sucrose metabolism: 1, 1
- Oxidoreduction of electron transfer metabolites: 1, 1
- Cofactor and Prosthetic Group Metabolism: 1, 2
- Glycine, serine, alanine, and threonine metabolism: 1, 1
- Tryptophan metabolism: 1, 3
- Aminosugar metabolism: 1, 2
- Citrate cycle (TCA cycle): 1, 0

Biomass reaction Biomass reaction: 0.00021571 10-Formyltetrahydrofolate + 0.0241827 2-O-(3'-hydroxy)phytanyl-3-O-phytanyl-sn-glycero-l-phosphoethanolamine + 0.0241827 2-O-(3'-hydroxy)phytanyl-3-O-phytanyl-sn-glycerol-1-phospho-3'-sn-glycerol + 0.0241827 2-O-(3'-hydroxyl)phytanyl-3-O-phytanyl-sn-glycero-1-phospho-myo-inositol + 0.0241827 2-O-(3'-hydroxy)phytanyl-3-O-phytanyl-sn-glycero-l-phosphoserine + 0.496896 L-Alanine + 0.00021571 S-Adenosyl-L-methionine + 0.286122 L-Arginine + 0.233175 L-Asparagine + 0.233175 L-Aspartate + 52.3555 ATP + 0.00503485 Calcium + 0.00503485 Chloride + 0.00055717 Coenzyme A + 9.6731e-05 Co2+ + 0.129144 CTP + 0.000685823 Cu2+ + 0.0885862 L-Cysteine + 0.0253106 DATP + 0.0261338 DCTP + 0.0261338 DGTP + 0.0241827 2,3-O-phytanyl-sn-glycero-1-phosphoethanolamine + 0.0241827 2,3-di-O-phytanyl-sn-glycerol-1-phospho-3'-sn-glycerol + 0.0241827 2,3-O-phytanyl-sn-glycero-1-phospho-myo-inositol + 0.0241827 2,3-O-phytanyl-sn-glycero-1-phosphoserine + 0.0253106 DTTP + 0.00021571 Flavin adenine dinucleotide oxidized + 0.00649548 Fe2+ + 0.00755275 Fe3+ + 0.0241827 Glucosaminyl archaetidyl-myo-inositol + 0.254557 L-Glutamine + 0.254557 L-Glutamate + 0.592611 Glycine + 0.208064 GTP + 47.0127 H2O + 0.091641 L-Histidine + 0.281032 L-Isoleucine + 0.188812 Potassium + 0.435803 L-Leucine + 0.331943 L-Lysine + 0.148662 L-Methionine + 0.00839141 Magnesium + 0.00021571 5,10-Methylenetetrahydrofolate + 0.000668411 Mn2+ + 9.6731e-05 Menaquinol 8 + 0.00177114 Nicotinamide adenine dinucleotide + 0.000432387 Nicotinamide adenine dinucleotide phosphate + 0.179209 L-Phenylalanine + 0.213829 L-Proline + 0.00021571 Pyridoxal 5'-phosphate + 0.00021571 Riboflavin + 0.208738 L-Serine + 0.00419619 Sulfate + 0.00021571 5,6,7,8-Tetrahydrofolate + 0.00021571 Thiamine diphosphate + 0.245394 L-Threonine + 0.0549848 L-Tryptophan + 0.133388 L-Tyrosine + 0.139393 UTP + 0.409329 L-Valine + 0.000329853 Zinc => 52.1864 ADP + 52.1864 H+ + 52.1822 Phosphate + 0.748604 Diphosphate